One subsystem of HepG2model_modified (SysBioChalmers/EnzymeConstrained_humanModels), a genome-scale metabolic model of an organism or community that the file does not name: 5 reactions and 3 genes.

1. HMR_6398, EC 2.7.7.63
   ATP + lipoic acid → lipoyl-AMP + PPi  (cytosol)
   Genes: LIPT1

2. HMR_6400, EC 2.8.1.8, 2.3.1.181
   2 H+ + octanoyl-[ACP] + 2 PAPS + 2 SAM → 2 5-deoxyadenosine + lipoyl-[ACP] + 2 methionine + 2 PAP  (cytosol)
   Genes: LIAS or LIPT2

3. HMR_6401, EC 2.3.1.181
   apoA1 + lipoyl-[ACP] → [ACP] + N6-(lipoyl)lysine  (cytosol)
   Genes: LIPT2

4. HMR_6402, EC 2.3.1.181
   apoA1 + octanoyl-[ACP] → [ACP] + N6-(octanoyl)lysine  (cytosol)
   Genes: LIPT2

5. HMR_6403, EC 2.8.1.8
   N6-(octanoyl)lysine + 2 H+ + 2 PAPS + 2 SAM → N6-(lipoyl)lysine + 2 5-deoxyadenosine + 2 methionine + 2 PAP  (cytosol)
   Genes: LIAS

Subsystem: Lipoic acid metabolism